Vitamin B6 metabolism in Homo sapiens
Subsystem of ecModel_batch (SysBioChalmers/EnzymeConstrained_humanModels), a genome-scale metabolic model of Homo sapiens. It holds 20 reactions and 8 genes.

reaction | equation | compartment | EC | gene rule | PMID
(arm) | H2O + pyridoxal-phosphate -> pmet_HMR_4064 | cytosol | - | SH3BP1 or ENSG00000100101 or PHOSPHO2 or ENSG00000213160 or PDXP | -
(No1) | pmet_HMR_4064 [cytosol] + 0.00018275 prot_Q9Y3L3 [extracellular] -> Pi [cytosol] + pyridoxal [cytosol] | several | - | SH3BP1 | -
(No1) | ATP [cytosol] + pyridoxal [cytosol] + 4.5687e-05 prot_O00764 [extracellular] -> ADP [cytosol] + H+ [cytosol] + pyridoxal-phosphate [cytosol] | several | - | PDXK | -
(No1) | H2O2 [cytosol] + pyridoxal [cytosol] + 0.0013889 prot_Q9NVS9 [extracellular] -> O2 [cytosol] + pyridoxine [cytosol] | several | - | PNPO | -
(No1) | ATP [cytosol] + pyridoxine [cytosol] + 4.5687e-05 prot_O00764 [extracellular] -> ADP [cytosol] + H+ [cytosol] + pyridoxine-phosphate [cytosol] | several | - | PDXK | -
(No1) | O2 [cytosol] + pyridoxine-phosphate [cytosol] + 0.0013889 prot_Q9NVS9 [extracellular] -> H2O2 [cytosol] + pyridoxal-phosphate [cytosol] | several | - | PNPO | -
(arm) | H2O + pyridoxine-phosphate -> pmet_HMR_8725 | cytosol | - | PHOSPHO2 or PDXP | -
(No1) | 0.00018275 prot_Q8TCD6 [extracellular] + pmet_HMR_8725 [cytosol] -> Pi [cytosol] + pyridoxine [cytosol] | several | - | PHOSPHO2 | -
(reversible) (No1) | O2 [cytosol] + pyridoxine [cytosol] + 0.0013889 prot_Q9NVS9 [extracellular] -> H2O2 [cytosol] + pyridoxal [cytosol] | several | - | PNPO | -
(No1) | H2O [cytosol] + O2 [cytosol] + pyridoxal [cytosol] + 9.2593e-06 prot_Q06278 [extracellular] -> 4-pyridoxate [cytosol] + H2O2 [cytosol] | several | - | AOX1 | -
(No2) | 0.00018275 prot_Q96GD0 [extracellular] + pmet_HMR_8725 [cytosol] -> Pi [cytosol] + pyridoxine [cytosol] | several | - | PDXP | -
(No2) | pmet_HMR_4064 [cytosol] + 0.00018275 prot_Q8TCD6 [extracellular] -> Pi [cytosol] + pyridoxal [cytosol] | several | - | PHOSPHO2 | -
(No3) | pmet_HMR_4064 [cytosol] + 0.00018275 prot_Q8NBE8 [extracellular] -> Pi [cytosol] + pyridoxal [cytosol] | several | - | ENSG00000213160 | -
(No4) | pmet_HMR_4064 [cytosol] + 0.00018275 prot_Q96GD0 [extracellular] -> Pi [cytosol] + pyridoxal [cytosol] | several | - | PDXP | -
(No1) | ATP [cytosol] + pyridoxamine [cytosol] + 0.0001462 prot_O00764 [extracellular] -> ADP [cytosol] + H+ [cytosol] + pyridoxamine-phosphate [cytosol] | several | - | PDXK | -
(No1) | H2O [cytosol] + O2 [cytosol] + pyridoxamine-phosphate [cytosol] + 0.0013889 prot_Q9NVS9 [extracellular] -> H+ [cytosol] + H2O2 [cytosol] + NH3 [cytosol] + pyridoxal-phosphate [cytosol] | several | - | PNPO | -
(arm) | H2O + pyridoxamine-phosphate -> pmet_HMR_8724 | cytosol | - | PHOSPHO2 or PDXP | -
(No1) | 0.00018275 prot_Q8TCD6 [extracellular] + pmet_HMR_8724 [cytosol] -> Pi [cytosol] + pyridoxamine [cytosol] | several | - | PHOSPHO2 | -
(No1) | H2O [cytosol] + O2 [cytosol] + pyridoxamine [cytosol] + 0.0013889 prot_Q9NVS9 [extracellular] -> H+ [cytosol] + H2O2 [cytosol] + NH3 [cytosol] + pyridoxal [cytosol] | several | - | PNPO | -
(No2) | 0.00018275 prot_Q96GD0 [extracellular] + pmet_HMR_8724 [cytosol] -> Pi [cytosol] + pyridoxamine [cytosol] | several | - | PDXP | -

Genes: SH3BP1, ENSG00000100101, PHOSPHO2, ENSG00000213160, PDXP, PDXK, PNPO, AOX1